2807624.3 (emmamglass/PATHGENN): Purine metabolism
Organism: Staphylococcus sp. SM9054
80 reactions and 80 genes.
The model file names no subsystems; reactions are grouped by the subsystem or pathway that their identifiers have in BiGG, VMH, KEGG or MetaCyc, so a group may be only a fragment of its pathway.
Identifiers like smus:C7J88_06165 are KEGG genes, often of other species, which seem to stand in for this genome's matching genes.

reaction | equation | compartment | EC | gene rule | PMID
2',3'-Cyclic GMP 3'-nucleotidohydrolase | 2',3'-Cyclic GMP + H2O <=> Gp + H+ | cytosol | 3.1.4.16 | smus:C7J88_06165 or suf:SARLGA251_01190 or nmk:CHR53_23625 or skl:C7J89_10895 | -
3'-nucleotidase (GMP) | H2O + Gp => Guanosine + Phosphate | cytosol | 3.1.3.6 | smus:C7J88_06165 or suf:SARLGA251_01190 or nmk:CHR53_23625 or skl:C7J89_10895 | -
5'-AMP nucleotidase | GMP + H2O <=> Phosphate + Guanosine | cytosol | 3.1.3.5 | smus:C7J88_06165 or pgin:FRZ67_10295 or sdp:NCTC12225_02140 or nmk:CHR53_23625 | -
Guanosine ribohydrolase | H2O + Guanosine <=> Guanine + beta-D-Ribofuranose | cytosol | 3.2.2.1 | sje:AAV35_000745 or sau:SA2078 | -
Diphosphate 5-Phospho-Alpha-D-Ribosyltransferase | Guanine + PRPP => PPi + H+ + GMP | cytosol | 2.4.2.22, 2.4.2.7, 2.4.2.8 | syf:Synpcc7942_2454 or sau:SA0373 or esg:EsVE80_15250 or sau:SA1461 or sau:SA0468 | -
Inosine-5'-Phosphate:Nadp+ Oxidoreductase (Aminating) | NADPH + 2 H+ + GMP => NADP + NH3 + IMP | cytosol | 1.6.6.8, 1.7.1.7 | sau:SA1172 | -
5'-AMP nucleotidase | IMP + H2O <=> Inosine + Phosphate | cytosol | 3.1.3.5, 3.1.3.99 | smus:C7J88_06165 or pgin:FRZ67_10295 or sdp:NCTC12225_02140 or nmk:CHR53_23625 | -
Inosinase | H2O + Inosine <=> HYXN + beta-D-Ribofuranose | cytosol | 3.2.2.1, 3.2.2.2 | sje:AAV35_000745 or sau:SA2078 | -
Inosine:Phosphate Alpha-D-Ribosyltransferase | HYXN + Ribose 1-phosphate => Phosphate + Inosine | cytosol | 2.4.2.1, 2.4.2.15 | sau:SA1940 or sau:SA0131 | -
Deoxyinosine:orthophosphate ribosyltransferase | HYXN + deoxyribose-1-phosphate => Deoxyinosine + Phosphate | cytosol | 2.4.2.1, 2.4.2.4 | sau:SA1940 or sau:SA0131 | -
Hypoxanthine Phosphoribosyltransferase | PRPP + HYXN => PPi + H+ + IMP | cytosol | 2.4.2.8 | sau:SA0468 | -
ADENYLOSUCCINATE-SYNTHASE-RXN | GTP + L-Aspartate + IMP => Phosphate + GDP + 2 H+ + Adenylosuccinate | cytosol | 6.3.4.4 | sau:SA0016 | -
6-N-(1,2-dicarboxyethyl)AMP AMP-lyase | Adenylosuccinate <=> AMP + Fumarate | cytosol | 4.3.2.2 | sau:SA1724 or splu:LK06_002835 | -
6-N-(1,2-Dicarboxyethyl)Amp Amp-Lyase | SAICAR <=> Fumarate + AICAR | cytosol | 4.3.2.2 | sau:SA1724 or splu:LK06_002835 | -
10-Formyltetrahydrofolate:5'-phosphoribosyl-5-amino-4- | 10-Formyltetrahydrofolate + AICAR <=> FAICAR + Tetrahydrofolate | cytosol | 2.1.2.3 | sau:SA0925 | -
Phosphoribosylglycinamide Formyltransferase | 10-Formyltetrahydrofolate + GAR <=> H+ + Tetrahydrofolate + N-Formyl-GAR | cytosol | 2.1.2.2 | sau:SA0924 | -
Phosphoribosylformylglycinamidine Synthase | N-Formyl-GAR + H2O + ATP + L-Glutamine => ADP + Phosphate + L-Glutamate + H+ + 5'-Phosphoribosylformylglycinamidine | cytosol | 6.3.5.3 | tnr:Thena_1233 or taci:TDSAC_1210 | -
Phosphoribosylformylglycinamidine Cyclo-Ligase | 5'-Phosphoribosylformylglycinamidine + ATP <=> AIR + ADP + Phosphate + H+ | cytosol | 6.3.3.1 | sau:SA0923 | -
5-Amino-1-(5-Phospho-D-Ribosyl)Imidazole:Carbon-Dioxide Ligase (Adp-Forming) | H2CO3 + ATP + AIR => 5-phosphoribosyl-5-carboxyaminoimidazole + ADP + Phosphate + 2 H+ | cytosol | 6.3.4.18 | sau:SA0917 | -
IMP 1,2-hydrolase (decyclizing) | FAICAR => H2O + IMP | cytosol | 2.1.2.3, 3.5.4.10 | sau:SA0925 | -
IMP dehydrogenase | H2O + NAD + IMP <=> NADH + H+ + XMP | cytosol | 1.1.1.205 | sau:SA0375 or bzg:C4H11_10405 | -
Xanthosine 5'-Phosphate Phosphohydrolase | XMP + H2O => Xanthosine + Phosphate | cytosol | 3.1.3.5 | smus:C7J88_06165 or pgin:FRZ67_10295 or sdp:NCTC12225_02140 or nmk:CHR53_23625 | -
RXN0-363 | H2O + Xanthosine <=> D-Ribose + XAN | cytosol | 3.2.2.1, 3.2.2.8 | sje:AAV35_000745 or sau:SA2078 | -
Xmp:Pyrophosphate Phosphoribosyltransferase | XAN + PRPP => PPi + H+ + XMP | cytosol | 2.4.2.22, 2.4.2.8 | sau:SA0373 or esg:EsVE80_15250 or sau:SA0468 | -
Gmp Synthetase | ATP + NH3 + XMP => PPi + AMP + 3 H+ + GMP | cytosol | 6.3.4.1, 6.3.5.2 | lsz:JCM16776_0247 or sau:SA0376 | -
Guanylate Kinase | ATP + H+ + GMP <=> ADP + GDP | cytosol | 2.7.4.8 | sam:MW1092 | -
GMP synthase | H2O + ATP + L-Glutamine + XMP => PPi + AMP + L-Glutamate + 3 H+ + GMP | cytosol | 6.3.5.2 | lsz:JCM16776_0247 or sau:SA0376 | -
Xanthosine:Orthophosphate Ribosyltransferase | XAN + Ribose 1-phosphate => Phosphate + Xanthosine | cytosol | 2.4.2.-, 2.4.2.1 | sau:SA1940 or sau:SA0131 | -
N-Ribosyladenine Ribohydrolase | H2O + Adenosine <=> Adenine + beta-D-Ribofuranose | cytosol | 3.2.2.1, 3.2.2.7 | sje:AAV35_000745 or sau:SA2078 | -
ADENPRIBOSYLTRAN-RXN | PRPP + Adenine => PPi + AMP + H+ | cytosol | 2.4.2.7, 2.4.2.8 | syf:Synpcc7942_2454 or sau:SA1461 or sau:SA0468 | -
Purine Nucleoside Phosphorylase | Phosphate + Adenosine <=> Adenine + Ribose 1-phosphate | cytosol | 2.4.2.1 | sau:SA1940 or sau:SA0131 | -
Deoxyadenosine:orthophosphate ribosyltransferase | Adenine + deoxyribose-1-phosphate => Phosphate + Deoxyadenosine | cytosol | 2.4.2.1 | sau:SA1940 or sau:SA0131 | -
ATP:deoxyadenosine 5'-phosphotransferase | ATP + Deoxyadenosine <=> ADP + H+ + dAMP | cytosol | 2.7.1.76 | sac:SACOL0603 | -
2'-Deoxyadenosine 5'-monophosphate phosphohydrolase | dAMP + H2O => Deoxyadenosine + Phosphate | cytosol | 3.1.3.5 | smus:C7J88_06165 or pgin:FRZ67_10295 or sdp:NCTC12225_02140 or nmk:CHR53_23625 or msq:BKP64_14525 | -
Atp:Damp Phosphotransferase | ATP + H+ + dAMP <=> ADP + dADP | cytosol | 2.7.4.11, 2.7.4.3 | sau:SA2027 | -
2'-Deoxyadenosine 5'-diphosphate:oxidized-thioredoxin | ADP + trdrd <=> H2O + dADP + trdox | cytosol | 1.17.4.1 | pzi:CWO85_01355 or sau:SA0687 or sam:MW0693 | -
Dadp Phosphotransferase | ATP + dADP <=> ADP + dATP | cytosol | 2.7.4.6 | sau:SA1301 | -
dATP:pyruvate 2-O-phosphotransferase | Phosphoenolpyruvate + H+ + dADP <=> Pyruvate + dATP | cytosol | 2.7.1.40 | sau:SA1520 | -
GTP:pyruvate 2-O-phosphotransferase | GDP + Phosphoenolpyruvate + H+ <=> Pyruvate + GTP | cytosol | 2.7.1.40 | sau:SA1520 | -
dATP:pyruvate O2-phosphotransferase | Phosphoenolpyruvate + H+ + dGDP <=> Pyruvate + dGTP | cytosol | 2.7.1.40 | sau:SA1520 | -
2'-Deoxyguanosine 5'-triphosphate diphosphohydrolase | H2O + dGTP => PPi + 2 H+ + dGMP | cytosol | 3.6.1.-, 3.6.1.19 | sala:ESZ53_13140 or sam:MW1034 | -
2'-Deoxyguanosine 5'-monophosphate phosphohydrolase | dGMP + H2O => Deoxyguanosine + Phosphate | cytosol | 3.1.3.5 | smus:C7J88_06165 or pgin:FRZ67_10295 or sdp:NCTC12225_02140 or nmk:CHR53_23625 or msq:BKP64_14525 | -
ATP:deoxyguanosine 5'-phosphotransferase | ATP + Deoxyguanosine <=> ADP + H+ + dGMP | cytosol | 2.7.1.113 | sam:MW0512 | -
Dgmp Phosphotransferase | ATP + H+ + dGMP <=> ADP + dGDP | cytosol | 2.7.4.12, 2.7.4.8 | sam:MW1092 | -
2'-Deoxyguanosine 5'-diphosphate:oxidized-thioredoxin | GDP + trdrd <=> H2O + dGDP + trdox | cytosol | 1.17.4.1 | pzi:CWO85_01355 or sau:SA0687 or sam:MW0693 | -
Dgdp Phosphotransferase | ATP + dGDP <=> ADP + dGTP | cytosol | 2.7.4.6 | sau:SA1301 | -
Purine Nucleoside Phosphorylase | Guanine + Ribose 1-phosphate => Phosphate + Guanosine | cytosol | 2.4.2.1, 2.4.2.15 | sau:SA1940 or sau:SA0131 | -
Deoxyguanosine:orthophosphate ribosyltransferase | Guanine + deoxyribose-1-phosphate => Phosphate + Deoxyguanosine | cytosol | 2.4.2.1, 2.4.2.4 | sau:SA1940 or sau:SA0131 | -
2',3'-Cyclic AMP 3'-nucleotidohydrolase | 2',3'-Cyclic AMP + H2O <=> 3'-AMP + H+ | cytosol | 3.1.4.16 | smus:C7J88_06165 or suf:SARLGA251_01190 or nmk:CHR53_23625 or skl:C7J89_10895 | -
3'-Adenosine monophosphate phosphohydrolase | H2O + 3'-AMP => Phosphate + Adenosine | cytosol | 3.1.3.6 | smus:C7J88_06165 or suf:SARLGA251_01190 or nmk:CHR53_23625 or skl:C7J89_10895 | -
ADENOSINE-KINASE-RXN | ATP + Adenosine => ADP + AMP + H+ | cytosol | 2.7.1.20, 2.7.1.74 | sac:SACOL0603 | -
5'-Nucleotidase | H2O + AMP => Adenosine + Phosphate | cytosol | 3.1.3.5 | smus:C7J88_06165 or pgin:FRZ67_10295 or sdp:NCTC12225_02140 or nmk:CHR53_23625 | -
ATP:carbamate phosphotransferase | ADP + 2 H+ + Carbamoylphosphate => ATP + CO2 + NH3 | cytosol | 2.7.2.2 | sah:SaurJH1_1253 or sac:SACOL2654 | -
3.6.4.9-RXN | H2O + ATP => ADP + Phosphate + H+ | cytosol | 3.6.1.15, 3.6.1.3, 3.6.1.5 | mmh:Mmah_1006 or gsa:FOC50_02905 or abra:BN85309200 or suz:MS7_2564 or gps:C427_1952 or aaxa:NCTC10138_00241 or sar:SAR0720 or clt:CM240_2337 | -
1-(5'-Phosphoribosyl)-5-Amino-4-Imidazolecarboxamide:Pyrophosphate Phosphoribosyltransferase | 5-Amino-4-imidazolecarboxyamide + PRPP => AICAR + PPi + H+ | cytosol | 2.4.2.7 | syf:Synpcc7942_2454 or sau:SA1461 | -
Sulfate Adenylyltransferase | APS + PPi => Sulfate + ATP | cytosol | 2.7.7.4 | bju:BJ6T_83700 or aoz:HUE56_19560 or pmob:HG718_01310 or gur:Gura_3828 or pcay:FRD00_13355 or aeh:Mlg_1260 | -
Adenylylsulfate Kinase | ATP + APS <=> 3-phosphoadenylylsulfate + ADP + H+ | cytosol | 2.7.1.25 | bju:BJ6T_83700 or aoz:HUE56_19560 or pmob:HG718_01310 or gur:Gura_3828 or pcay:FRD00_13355 | -
Adenylate Cyclase, Nucleus | ATP => PPi + H+ + cAMP | cytosol | 4.6.1.1 | apm:HIMB5_00008340 or lfs:HFV01_24045 or arp:NIES39_E02730 or aba:Acid345_2395 or bof:FQV39_14725 or fre:Franean1_6440 or suf:SARLGA251_00540 or ter:Tery_3412 or len:LEP3755_10520 | -
Adenosine 3',5'-Phosphate 5'-Nucleotidohydrolase, Nucleus | cAMP + H2O => AMP + H+ | cytosol | 3.1.4.17, 3.1.4.53 | ccoh:SAMEA4530647_0482 or pfk:PFAS1_08670 | -
Guanylate Cyclase, Nucleus | GTP => cGMP + PPi + H+ | cytosol | 4.6.1.1, 4.6.1.2 | apm:HIMB5_00008340 or lfs:HFV01_24045 or arp:NIES39_E02730 or aba:Acid345_2395 or bof:FQV39_14725 or fre:Franean1_6440 or suf:SARLGA251_00540 or ter:Tery_3412 or len:LEP3755_10520 | -
Glutamine Ribosylpyrophosphate 5-Phosphate Amidotransferase | H2O + L-Glutamine + PRPP => 5-Phosphoribosylamine + PPi + L-Glutamate + H+ | cytosol | 2.4.2.14 | sau:SA0922 | -
Phosphoribosylglycinamide Synthetase | ATP + Glycine + 5-Phosphoribosylamine => ADP + Phosphate + H+ + GAR | cytosol | 6.3.4.13 | sah:SaurJH1_1156 | -
Gtp Diphosphokinase | ATP + GTP <=> Guanosine 5'-triphosphate,3'-diphosphate + AMP + 2 H+ | cytosol | 2.7.6.5 | sau:SA0864 or sar:SAR1714 or sau:SA2297 | -
Guanosine-5'-Triphosphate,3'-Diphosphate Pyrophosphatase | H2O + Guanosine 5'-triphosphate,3'-diphosphate => Phosphate + H+ + Guanosine 3',5'-bis(diphosphate) | cytosol | 3.6.1.11, 3.6.1.40 | tav:G4V39_10830 | -
Guanosine-3',5'-bis(diphosphate) 3'-pyrophosphohydrolase | Guanosine 3',5'-bis(diphosphate) + H2O => PPi + GDP | cytosol | 3.1.7.2 | sar:SAR1714 | -
Urate,Nadh:Oxygen Oxidoreductase (5-Hydroxyisourate Forming) | Urate + NADH + O2 + H+ => 5-Hydroxyisourate + H2O + NAD | cytosol | 1.14.13.113 | rst:ATY39_11355 or kgy:EHF36_08190 | -
5-carboxyamino-1-(5-phospho-D-ribosyl)imidazole carboxymutase | 5'-Phosphoribosyl-4-carboxy-5-aminoimidazole => H+ + 5-phosphoribosyl-5-carboxyaminoimidazole | cytosol | 5.4.99.18 | sau:SA0916 | -
Adp-Ribose Pyrophosphatase | ADPribose + H2O => AMP + 2 H+ + ribose-5-phosphate | cytosol | 3.6.1.-, 3.6.1.13, 3.6.1.21 | sam:MW1453 | -
Phosphoribosylaminoimidazole-Succinocarboxamide Synthetase | ATP + L-Aspartate + 5'-Phosphoribosyl-4-carboxy-5-aminoimidazole => ADP + Phosphate + 2 H+ + SAICAR | cytosol | 6.3.2.6 | sau:SA0918 | -
XTP pyrophosphohydrolase | XTP + H2O => PPi + 2 H+ + XMP | cytosol | 3.6.1.-, 3.6.1.19, 3.6.1.66 | sala:ESZ53_13140 or sam:MW1034 | -
GTP diphosphohydrolase (diphosphate-forming) | H2O + GTP => PPi + 2 H+ + GMP | cytosol | 3.6.1.19, 3.6.1.8 | sala:ESZ53_13140 or sam:MW1034 | -
Adenylokinase | ATP + AMP + H+ <=> 2 ADP | cytosol | 2.7.4.3 | sau:SA2027 | -
APS:ATP adenylyltransferase | ATP + APS => AppppA + Sulfate + H+ | cytosol | 2.7.7.53 | mmal:CKJ54_13250 | -
ADP:ATP adenylyltransferase | ATP + ADP => Phosphate + H+ + AppppA | cytosol | 2.7.7.53 | mmal:CKJ54_13250 | -
ATP:IDP phosphotransferase | ATP + IDP <=> ADP + ITP | cytosol | 2.7.4.6 | sau:SA1301 | -
Inosine 5'-triphosphate pyrophosphohydrolase | H2O + ITP => PPi + 2 H+ + IMP | cytosol | 3.6.1.-, 3.6.1.19, 3.6.1.8 | sala:ESZ53_13140 or sam:MW1034 | -
ATP:ADP phosphatransferase | => | several | - | sau:SA1301 | - Closed in the default model.
Gdp Phosphotransferase | ATP + GDP <=> ADP + GTP | cytosol | 2.7.4.6 | sau:SA1301 | -
Atp:Didp Phosphotransferase | dIDP + ATP <=> dITP + ADP | cytosol | 2.7.4.6 | sau:SA1301 | -
2'-Deoxyinosine-5'-triphosphate pyrophosphohydrolase | dITP + H2O => dIMP + PPi + 2 H+ | cytosol | 3.6.1.-, 3.6.1.19 | sala:ESZ53_13140 or sam:MW1034 | -

Genes: smus:C7J88_06165, suf:SARLGA251_01190, nmk:CHR53_23625, skl:C7J89_10895, pgin:FRZ67_10295, sdp:NCTC12225_02140, msq:BKP64_14525, ccoh:SAMEA4530647_0482, pfk:PFAS1_08670, sah:SaurJH1_1253, sac:SACOL2654, mmh:Mmah_1006, gsa:FOC50_02905, abra:BN85309200, suz:MS7_2564, gps:C427_1952, aaxa:NCTC10138_00241, sar:SAR0720, clt:CM240_2337, sau:SA0923, sau:SA1724, splu:LK06_002835, sau:SA0917, syf:Synpcc7942_2454, sau:SA1461, sau:SA0468, sau:SA0373, esg:EsVE80_15250, bju:BJ6T_83700, aoz:HUE56_19560, pmob:HG718_01310, gur:Gura_3828, pcay:FRD00_13355, aeh:Mlg_1260, apm:HIMB5_00008340, lfs:HFV01_24045, arp:NIES39_E02730, aba:Acid345_2395, bof:FQV39_14725, fre:Franean1_6440, suf:SARLGA251_00540, ter:Tery_3412, len:LEP3755_10520, sau:SA0925, sam:MW0512, lsz:JCM16776_0247, sau:SA0376, sau:SA0922, sau:SA0016, sau:SA0864, sar:SAR1714, sau:SA2297, rst:ATY39_11355, kgy:EHF36_08190, pzi:CWO85_01355, sau:SA0687, sam:MW0693, tnr:Thena_1233, taci:TDSAC_1210, sau:SA0924, sau:SA0375, bzg:C4H11_10405, sau:SA0916, sah:SaurJH1_1156, sam:MW1453, sje:AAV35_000745, sau:SA2078, sac:SACOL0603, sau:SA1940, sau:SA0131, sau:SA1172, sau:SA0918, sala:ESZ53_13140, sam:MW1034, sau:SA2027, mmal:CKJ54_13250, sau:SA1301, tav:G4V39_10830, sam:MW1092, sau:SA1520